Magnetospirillum_magneticum_AMB (FreilichLab/Supplementary_methanogenesis): Anthocyanin biosynthesis
Organism: Paramagnetospirillum magneticum
6 reactions and 1 gene.
The model file names no subsystems; reactions are grouped by the subsystem or pathway that their identifiers have in BiGG, VMH, KEGG or MetaCyc, so a group may be only a fragment of its pathway.

reaction | equation | compartment | EC | gene rule | PMID
hydroxycinnamoyl CoA anthocyanidin 3 5 diglucoside 5 O glucoside 6 O hydroxycinnamoyltransferase | Delphin + 4-Coumaroyl-CoA ⇌ CoA + Delphinidin 3-O-beta-D-glucoside 5-O-(6-coumaroyl-beta-D-glucoside) | cytosol_0 | 2.3.1.153 | fig_6666666_883286_peg_1351 | -
hydroxycinnamoyl CoA anthocyanidin 3 5 diglucoside 5 O glucoside 6 O hydroxycinnamoyltransferase | Caffeoyl-CoA + Delphin ⇌ CoA + Delphinidin 3-glucoside 5-caffoyl-glucoside | cytosol_0 | 2.3.1.153 | fig_6666666_883286_peg_1351 | -
hydroxycinnamoyl CoA anthocyanidin 3 5 diglucoside 5 O glucoside 6 O hydroxycinnamoyltransferase | 4-Coumaroyl-CoA + Pelargonin ⇌ CoA + Pelargonidin 3-O-beta-D-glucoside 5-O-(6-coumaroyl-beta-D-glucoside) | cytosol_0 | 2.3.1.153 | fig_6666666_883286_peg_1351 | -
hydroxycinnamoyl CoA anthocyanidin 3 5 diglucoside 5 O glucoside 6 O hydroxycinnamoyltransferase | Caffeoyl-CoA + Pelargonin ⇌ CoA + Pelargonidin 3-glucoside 5-caffeoylglucoside | cytosol_0 | 2.3.1.153 | fig_6666666_883286_peg_1351 | -
hydroxycinnamoyl CoA anthocyanidin 3 5 diglucoside 5 O glucoside 6 O hydroxycinnamoyltransferase | 4-Coumaroyl-CoA + Cyanin ⇌ CoA + Cyanidin 3-O-beta-D-glucoside 5-O-(6-coumaroyl-beta-D-glucoside) | cytosol_0 | 2.3.1.153 | fig_6666666_883286_peg_1351 | -
hydroxycinnamoyl CoA anthocyanidin 3 5 diglucoside 5 O glucoside 6 O hydroxycinnamoyltransferase | Caffeoyl-CoA + Cyanin ⇌ CoA + Cyanidin 3-glucoside 5-caffeoylglucoside | cytosol_0 | 2.3.1.153 | fig_6666666_883286_peg_1351 | -